One subsystem of PlantCoreMetabolism v1.3.0 (cropsinsilico/tissue-specific-FBA-models), a genome-scale metabolic model of an organism or community that the file does not name: 8 reactions and 8 genes.

- L-Isoleucine + 2-KETOGLUTARATE ⇌ L-Glutamate + 2-KETO-3-METHYL-VALERATE in the compartment p1. BRANCHED-CHAINAMINOTRANSFERILEU-RXN:Branched-chain amino acid aminotransferase (EC 2.6.1.42), encoded by Glyma.10G156700 or Glyma.03G240100.
- L-Isoleucine + 2-KETOGLUTARATE ⇌ L-Glutamate + 2-KETO-3-METHYL-VALERATE in the m1. BRANCHED-CHAINAMINOTRANSFERILEU-RXN:Branched-chain amino acid aminotransferase (EC 2.6.1.42), encoded by Glyma.10G156700 or Glyma.03G240100.
- NAD + CO-A + 2-KETO-3-METHYL-VALERATE → 2-METHYL-BUTYRYL-COA + CARBON-DIOXIDE + NADH in the m1. 2KETO-3METHYLVALERATE-RXN:NIL, encoded by Glyma.18G148300 or Glyma.17G028000 or Glyma.04G212100 or Glyma.07G246000 or Glyma.06G120300 or Glyma.04G243000.
- CPD-1083 + H2O → 2-METHYL-3-HYDROXY-BUTYRYL-COA in the m1. TIGLYLCOA-HYDROXY-RXN:Enoyl-CoA hydratase (EC 4.2.1.17), no gene assigned.
- 2-METHYL-ACETO-ACETYL-COA + CO-A → PROPIONYL-COA + ACETYL-COA in the m1. METHYLACETOACETYLCOATHIOL-RXN:Acetyl-CoA C-acyltransferase (EC 2.3.1.9), no gene assigned.
- 2-KETO-3-METHYL-VALERATE + NAD + CO-A → 2-METHYL-BUTYRYL-COA + CARBON-DIOXIDE + NADH in the m2. 2KETO-3METHYLVALERATE-RXN:NIL, encoded by Glyma.18G148300 or Glyma.17G028000 or Glyma.04G212100 or Glyma.07G246000 or Glyma.06G120300 or Glyma.04G243000.
- CPD-1083 + H2O → 2-METHYL-3-HYDROXY-BUTYRYL-COA in the m2. TIGLYLCOA-HYDROXY-RXN:Enoyl-CoA hydratase (EC 4.2.1.17), no gene assigned.
- 2-METHYL-ACETO-ACETYL-COA + CO-A → PROPIONYL-COA + ACETYL-COA in the m2. METHYLACETOACETYLCOATHIOL-RXN:Acetyl-CoA C-acyltransferase (EC 2.3.1.9), no gene assigned.

Subsystem: isoleucinedegradationI